A KEGG organism pathway
Organism: Thiothrix subterranea (Prokaryotes > Bacteria > other Gammaproteobacteria > Thiothrix) (part 2 of 2)
Genes are placed on KEGG's reference pathway by orthology. The organism may not use every step.

[Further reactions]
- Indoleglycerol phosphate <=> Indole. Indoleglycerol phosphate <=> Indole + D-Glyceraldehyde 3-phosphate (R02340, EC 4.2.1.20). Catalysed by tryptophan synthase alpha chain: HMY34_04445; tryptophan synthase beta chain: trpB.
- L-Methionine <=> S-Adenosyl-L-methionine. Orthophosphate + Diphosphate + S-Adenosyl-L-methionine <=> ATP + L-Methionine + H2O (R00177, EC 2.5.1.6). Catalysed by S-adenosylmethionine synthetase: HMY34_11310.
- L-Serine <=> O-Acetyl-L-serine. L-Serine + Acetyl-CoA <=> O-Acetyl-L-serine + CoA (R00586, EC 2.3.1.30). Catalysed by serine O-acetyltransferase: cysE (HMY34_04090), cysE (HMY34_13205).
- Chorismate <=> Prephenate (R01715, EC 5.4.99.5). Catalysed by chorismate mutase / prephenate dehydratase: pheA (HMY34_16505).
- Prephenate <=> Phenylpyruvate. Prephenate <=> Phenylpyruvate + H2O + CO2 (R01373, EC 4.2.1.51). Catalysed by chorismate mutase / prephenate dehydratase: pheA.
- Phenylpyruvate <=> L-Phenylalanine. L-Phenylalanine + 2-Oxoglutarate <=> Phenylpyruvate + L-Glutamate (R00694, EC 2.6.1.1, 2.6.1.9). Catalysed by aspartate aminotransferase: HMY34_18810; histidinol-phosphate aminotransferase: HMY34_15745, HMY34_18955.
- L-Arogenate <=> L-Phenylalanine. L-Arogenate <=> L-Phenylalanine + H2O + CO2 (R00691, EC 4.2.1.51). Catalysed by chorismate mutase / prephenate dehydratase: pheA.
- L-Glutamate + L-Cysteine => gamma-L-Glutamyl-L-cysteine. ATP + L-Glutamate + L-Cysteine <=> ADP + Orthophosphate + gamma-L-Glutamyl-L-cysteine (R00894, EC 6.3.2.2). Catalysed by glutamate---cysteine ligase: HMY34_11070.
- L-Histidine => Hercynine. L-Histidine + 3 S-Adenosyl-L-methionine + H+ <=> Hercynine + 3 S-Adenosyl-L-homocysteine (R01169, EC 2.1.1.44). Catalysed by L-histidine Nalpha-methyltransferase: egtD (HMY34_07545).
- trans,trans-Farnesyl diphosphate <=> di-trans,poly-cis-Undecaprenyl diphosphate. trans,trans-Farnesyl diphosphate + 8 Isopentenyl diphosphate <=> di-trans,poly-cis-Undecaprenyl diphosphate + 8 Diphosphate (R06447, EC 2.5.1.31). Catalysed by undecaprenyl diphosphate synthase: uppS (HMY34_15995).
- trans,trans-Farnesyl diphosphate <=> all-trans-Octaprenyl diphosphate. trans,trans-Farnesyl diphosphate + 5 Isopentenyl diphosphate <=> all-trans-Octaprenyl diphosphate + 5 Diphosphate (R09248, EC 2.5.1.90). Catalysed by octaprenyl-diphosphate synthase: ispB (HMY34_10560).
- S-Farnesyl protein <=> Protein C-terminal S-farnesyl-L-cysteine. S-Farnesyl protein + H2O <=> Protein C-terminal S-farnesyl-L-cysteine + Peptide (R09845, EC 3.4.24.84). Catalysed by STE24 endopeptidase: HMY34_11760.
- Acyl-carrier protein + Malonyl-CoA <=> Malonyl-[acyl-carrier protein]. Malonyl-CoA + Acyl-carrier protein <=> CoA + Malonyl-[acyl-carrier protein] (R01626, EC 2.3.1.39). Catalysed by [acyl-carrier-protein] S-malonyltransferase: fabD (HMY34_19730).
- Acetyl-CoA <=> Malonyl-CoA. ATP + Acetyl-CoA + HCO3- <=> ADP + Orthophosphate + Malonyl-CoA (R00742, EC 6.4.1.2). Catalysed by acetyl-CoA carboxylase, biotin carboxylase subunit: accC (HMY34_19175); acetyl-CoA carboxylase carboxyl transferase subunit alpha: HMY34_02530; acetyl-CoA carboxylase carboxyl transferase subunit beta: HMY34_04440; acetyl-CoA carboxylase biotin carboxyl carrier protein: HMY34_19180.
- Acetate <=> Acetyl-CoA. ATP + Acetate + CoA <=> AMP + Diphosphate + Acetyl-CoA (R00235, EC 6.2.1.1). Catalysed by acetyl-CoA synthetase: acs (HMY34_07235).
- Propanoyl-CoA + Acetyl-CoA <=> 2-Methylacetoacetyl-CoA. Propanoyl-CoA + Acetyl-CoA <=> CoA + 2-Methylacetoacetyl-CoA (R00927, EC 2.3.1.16). Catalysed by acetyl-CoA acyltransferase: HMY34_07215.
- Acetaldehyde <=> Acetate. Acetaldehyde + NADP+ + H2O <=> Acetate + NADPH + H+ (R00711, EC 1.2.1.-). Catalysed by aldehyde dehydrogenase: HMY34_07720.
- Malonyl-CoA <=> Dodecanoyl-[acyl-carrier protein]. Malonyl-CoA + Acetyl-CoA <=> Dodecanoyl-[acyl-carrier protein] (R11671). Catalysed by 3-oxoacyl-[acyl-carrier protein] reductase: HMY34_11835, fabG (HMY34_19725); enoyl-[acyl-carrier protein] reductase I: HMY34_14575; [acyl-carrier-protein] S-malonyltransferase: fabD.
- L-Aspartate <=> Oxaloacetate. L-Aspartate + 2-Oxoglutarate <=> Oxaloacetate + L-Glutamate (R00355, EC 2.6.1.1). Catalysed by aspartate aminotransferase: HMY34_18810.
- Oxaloacetate <=> Phosphoenolpyruvate. ATP + Oxaloacetate <=> ADP + Phosphoenolpyruvate + CO2 (R00341, EC 4.1.1.49). Catalysed by phosphoenolpyruvate carboxykinase (ATP): pckA (HMY34_02175).
- Pyruvate <=> Phosphoenolpyruvate. ATP + Pyruvate + H2O <=> AMP + Phosphoenolpyruvate + Orthophosphate (R00199, EC 2.7.9.2). Catalysed by pyruvate, water dikinase: ppsA (HMY34_15315).
- Pyruvate <=> Phosphoenolpyruvate. ATP + Pyruvate <=> ADP + Phosphoenolpyruvate (R00200, EC 2.7.1.40). Catalysed by pyruvate kinase: pyk (HMY34_11330).
- Pyruvate <=> Acetyl-CoA. Pyruvate + CoA + NAD+ <=> Acetyl-CoA + CO2 + NADH + H+ (R00209, EC 1.2.1.104). Catalysed by pyruvate dehydrogenase E1 component: aceE (HMY34_17290); dihydrolipoyl dehydrogenase: lpdA; pyruvate dehydrogenase E2 component (dihydrolipoyllysine-residue acetyltransferase): aceF (HMY34_17295).
- 4-Coumarate <=> 4-Hydroxystyrene. 4-Coumarate <=> 4-Hydroxystyrene + CO2 (R02952, EC 4.1.1.102). Catalysed by flavin prenyltransferase: HMY34_04975.
- Sinapyl alcohol <=> Syringyl lignin (R03919, EC 1.11.1.21). Catalysed by catalase-peroxidase: katG (HMY34_03160).
- Dopamine <=> 3,4-Dihydroxyphenylacetaldehyde. Dopamine + H2O + Oxygen <=> 3,4-Dihydroxyphenylacetaldehyde + Ammonia + Hydrogen peroxide (R04300, EC 1.4.3.21). Catalysed by primary-amine oxidase: HMY34_06830, HMY34_06835.
- L-Tyrosine <=> 3-(4-Hydroxyphenyl)pyruvate. L-Tyrosine + 2-Oxoglutarate <=> 3-(4-Hydroxyphenyl)pyruvate + L-Glutamate (R00734, EC 2.6.1.1, 2.6.1.9). Catalysed by aspartate aminotransferase: HMY34_18810; histidinol-phosphate aminotransferase: HMY34_15745, HMY34_18955.
- Coniferyl alcohol <=> Guaiacyl lignin (R02596, EC 1.11.1.21). Catalysed by catalase-peroxidase: katG.
- 4-Coumaryl alcohol <=> p-Hydroxyphenyl lignin (R04007, EC 1.11.1.21). Catalysed by catalase-peroxidase: katG.
- Dimethylallyl diphosphate <=> tRNA containing 6-isopentenyladenosine. Dimethylallyl diphosphate + tRNA adenine <=> Diphosphate + tRNA containing 6-isopentenyladenosine (R01122, EC 2.5.1.75). Catalysed by tRNA dimethylallyltransferase: miaA (HMY34_13530).
- Dimethylallyl diphosphate <=> 1-Hydroxy-2-methyl-2-butenyl 4-diphosphate. Dimethylallyl diphosphate + 2 Oxidized ferredoxin + H2O <=> 1-Hydroxy-2-methyl-2-butenyl 4-diphosphate + 2 Reduced ferredoxin + 2 H+ (R08210, EC 1.17.7.4). Catalysed by 4-hydroxy-3-methylbut-2-en-1-yl diphosphate reductase: ispH.
- Menaquinone <=> Menaquinol. Menaquinone + H+ + NADH <=> Menaquinol + NAD+ (R02964, EC 1.6.5.2). Catalysed by NAD(P)H dehydrogenase (quinone): HMY34_07335; NAD(P)H dehydrogenase (quinone): wrbA (HMY34_19130).
- Phylloquinol <=> Phylloquinone. Phylloquinone + NADH + H+ <=> Phylloquinol + NAD+ (R03816, EC 1.6.5.2). Catalysed by NAD(P)H dehydrogenase (quinone): HMY34_07335; NAD(P)H dehydrogenase (quinone): wrbA.
- 2-Oxoglutarate <=> Succinyl-CoA. 2-Oxoglutarate + CoA + NAD+ <=> Succinyl-CoA + CO2 + NADH + H+ (R08549, EC 1.2.1.105). Catalysed by 2-oxoglutarate dehydrogenase E1 component: HMY34_01070, HMY34_19015; dihydrolipoyl dehydrogenase: lpdA; 2-oxoglutarate dehydrogenase E2 component (dihydrolipoamide succinyltransferase): odhB (HMY34_02335).
- L-Glutamate <=> 2-Oxoglutarate. 2 L-Glutamate + NADP+ <=> L-Glutamine + 2-Oxoglutarate + NADPH + H+ (R00114, EC 1.4.1.13). Catalysed by glutamate synthase (NADPH) large chain: gltB (HMY34_16935); glutamate synthase (NADPH) small chain: HMY34_16930.
- L-Glutamate <=> L-Glutamyl 5-phosphate. ATP + L-Glutamate <=> ADP + L-Glutamyl 5-phosphate (R00239, EC 2.7.2.11). Catalysed by glutamate 5-kinase: HMY34_10580.
- L-Glutamate <=> N-Acetyl-L-glutamate. Acetyl-CoA + L-Glutamate <=> CoA + N-Acetyl-L-glutamate (R00259, EC 2.3.1.1). Catalysed by glutamate N-acetyltransferase / amino-acid N-acetyltransferase: argJ (HMY34_05065); amino-acid N-acetyltransferase: argA (HMY34_11880).
- N-Acetyl-L-glutamate <=> N-Acetyl-L-glutamate 5-phosphate. ATP + N-Acetyl-L-glutamate <=> ADP + N-Acetyl-L-glutamate 5-phosphate (R02649, EC 2.7.2.8). Catalysed by acetylglutamate kinase: argB (HMY34_02225).
- Uroporphyrinogen I <=> Coproporphyrinogen I. Uroporphyrinogen I <=> Coproporphyrinogen I + 4 CO2 (R04972, EC 4.1.1.37). Catalysed by uroporphyrinogen decarboxylase: hemE.
- Heme <=> Heme O. Heme + H2O + trans,trans-Farnesyl diphosphate <=> Heme O + Diphosphate (R07411, EC 2.5.1.141). Catalysed by heme o synthase: HMY34_13940.
- Heme O <=> Heme A. Heme O + H2O + 2 Acceptor <=> Heme A + 2 Reduced acceptor (R07412, EC 1.17.99.9). Catalysed by heme a synthase: HMY34_14000.
- Heme <=> Biliverdin-IX-delta. Heme + 3 Reduced acceptor + 3 Oxygen <=> Biliverdin-IX-delta + CO + Fe2+ + 3 Acceptor + 3 H2O (R11816, EC 1.14.99.58). Catalysed by heme oxygenase (biliverdin-IX-beta and delta-forming): HMY34_03325, HMY34_06815.
- 3-Phospho-D-glycerate <=> 3-Phospho-D-glyceroyl phosphate. ATP + 3-Phospho-D-glycerate <=> ADP + 3-Phospho-D-glyceroyl phosphate (R01512, EC 2.7.2.3). Catalysed by phosphoglycerate kinase: HMY34_11325.
- L-Serine <=> Pyruvate. L-Serine <=> Pyruvate + Ammonia (R00220, EC 4.3.1.19). Catalysed by threonine dehydratase: ilvA (HMY34_07000).
- O-Phospho-L-serine <=> 3-Phosphonooxypyruvate. O-Phospho-L-serine + 2-Oxoglutarate <=> 3-Phosphonooxypyruvate + L-Glutamate (R04173, EC 2.6.1.52). Catalysed by phosphoserine aminotransferase: serC (HMY34_16500).
- L-Homocysteine <=> L-Methionine. 5-Methyltetrahydrofolate + L-Homocysteine <=> Tetrahydrofolate + L-Methionine (R00946, EC 2.1.1.13). Catalysed by 5-methyltetrahydrofolate--homocysteine methyltransferase: metH (HMY34_00025).
- 2-(2'-Methylthio)ethylmalic acid <=> 3-(2'-Methylthio)ethylmalic acid (R08620, EC 4.2.1.170). Catalysed by 3-isopropylmalate/(R)-2-methylmalate dehydratase large subunit: leuC.
- 2-Oxo-5-methylthiopentanoic acid <=> Homomethionine. 2-Oxo-5-methylthiopentanoic acid + L-Amino acid <=> Homomethionine + 2-Oxo acid (R08622, EC 2.6.1.-). Catalysed by branched-chain amino acid aminotransferase: HMY34_10595.
- D-Glycerate <=> 2-Phospho-D-glycerate. D-Glycerate + ATP <=> 2-Phospho-D-glycerate + ADP (R08572, EC 2.7.1.165). Catalysed by glycerate 2-kinase: HMY34_02950.
- 2-Phospho-D-glycerate <=> Phosphoenolpyruvate. 2-Phospho-D-glycerate <=> Phosphoenolpyruvate + H2O (R00658, EC 4.2.1.11). Catalysed by enolase 1/2/3: eno (HMY34_01760).
- 2-Phospho-D-glycerate <=> 3-Phospho-D-glycerate (R01518, EC 5.4.2.12). Catalysed by 2,3-bisphosphoglycerate-independent phosphoglycerate mutase: HMY34_11365.
- Ammonia <=> L-Glutamine. L-Glutamine + H2O <=> L-Glutamate + Ammonia (R00256, EC 6.3.5.5). Catalysed by carbamoyl-phosphate synthase large subunit: carB; carbamoyl-phosphate synthase small subunit: carA.
- L-Proline <=> (S)-1-Pyrroline-5-carboxylate. L-Proline + NAD+ <=> (S)-1-Pyrroline-5-carboxylate + NADH + H+ (R01248, EC 1.5.1.2). Catalysed by pyrroline-5-carboxylate reductase: HMY34_11090.
- L-Proline <=> (S)-1-Pyrroline-5-carboxylate. L-Proline + NADP+ <=> (S)-1-Pyrroline-5-carboxylate + NADPH + H+ (R01251, EC 1.5.1.2). Catalysed by pyrroline-5-carboxylate reductase: HMY34_11090.
- CDP-diacylglycerol <=> Phosphatidylserine. CDP-diacylglycerol + L-Serine <=> CMP + Phosphatidylserine (R01800, EC 2.7.8.8). Catalysed by CDP-diacylglycerol---serine O-phosphatidyltransferase: pssA (HMY34_15340).
- Phosphatidylserine <=> Phosphatidylethanolamine. Phosphatidylserine <=> Phosphatidylethanolamine + CO2 (R02055, EC 4.1.1.65). Catalysed by phosphatidylserine decarboxylase: psd (HMY34_16635).
- Phosphatidate <=> CDP-diacylglycerol. CTP + Phosphatidate <=> Diphosphate + CDP-diacylglycerol (R01799, EC 2.7.7.41). Catalysed by phosphatidate cytidylyltransferase: HMY34_16000.
- Phosphatidate <=> 1-Acyl-sn-glycerol 3-phosphate. Phosphatidate + CoA <=> 1-Acyl-sn-glycerol 3-phosphate + Acyl-CoA (R02241, EC 2.3.1.51). Catalysed by 1-acyl-sn-glycerol-3-phosphate acyltransferase: HMY34_13460.
- 1,2-Diacyl-sn-glycerol <=> Phosphatidate. ATP + 1,2-Diacyl-sn-glycerol <=> ADP + Phosphatidate (R02240, EC 2.7.1.107). Catalysed by diacylglycerol kinase (ATP): HMY34_13850, HMY34_18060.
- Phosphatidylethanolamine <=> Phosphatidyl-N-methylethanolamine. S-Adenosyl-L-methionine + Phosphatidylethanolamine <=> S-Adenosyl-L-homocysteine + Phosphatidyl-N-methylethanolamine (R02056, EC 2.1.1.17). Catalysed by phosphatidylethanolamine/phosphatidyl-N-methylethanolamine N-methyltransferase: HMY34_16045.
- Phosphatidyl-N-methylethanolamine <=> Phosphatidyl-N-dimethylethanolamine. S-Adenosyl-L-methionine + Phosphatidyl-N-methylethanolamine <=> S-Adenosyl-L-homocysteine + Phosphatidyl-N-dimethylethanolamine (R03424, EC 2.1.1.71). Catalysed by phosphatidylethanolamine/phosphatidyl-N-methylethanolamine N-methyltransferase: HMY34_16045.
- Phosphatidyl-N-dimethylethanolamine <=> Phosphatidylcholine. S-Adenosyl-L-methionine + Phosphatidyl-N-dimethylethanolamine <=> S-Adenosyl-L-homocysteine + Phosphatidylcholine (R01320, EC 2.1.1.71). Catalysed by phosphatidylethanolamine/phosphatidyl-N-methylethanolamine N-methyltransferase: HMY34_16045.
- ADP <=> ATP. ATP + NDP <=> ADP + Nucleoside triphosphate (R00331, EC 2.7.4.6). Catalysed by nucleoside-diphosphate kinase: ndk (HMY34_02445).
- L-Glutamate 5-semialdehyde <=> L-Glutamyl 5-phosphate. L-Glutamate 5-semialdehyde + Orthophosphate + NADP+ <=> L-Glutamyl 5-phosphate + NADPH + H+ (R03313, EC 1.2.1.41). Catalysed by glutamate-5-semialdehyde dehydrogenase: HMY34_17520.
- N-Acetyl-L-glutamate 5-semialdehyde <=> N-Acetyl-L-glutamate 5-phosphate. N-Acetyl-L-glutamate 5-semialdehyde + Orthophosphate + NADP+ <=> N-Acetyl-L-glutamate 5-phosphate + NADPH + H+ (R03443, EC 1.2.1.38). Catalysed by N-acetyl-gamma-glutamyl-phosphate reductase: HMY34_06265.
- N-Methylputrescine <=> 1-Methylpyrrolinium. N-Methylputrescine + Oxygen + H+ <=> 1-Methylpyrrolinium + Hydrogen peroxide + Ammonia (R04027, EC 1.4.3.21). Catalysed by primary-amine oxidase: HMY34_06830, HMY34_06835.
- S-Adenosylmethioninamine + Putrescine <=> Spermidine. S-Adenosylmethioninamine + Putrescine <=> 5'-Methylthioadenosine + Spermidine (R01920, EC 2.5.1.16). Catalysed by spermidine synthase: speE (HMY34_09790).
- sn-Glycerol 3-phosphate <=> Glycerone phosphate. sn-Glycerol 3-phosphate + NAD+ <=> Glycerone phosphate + NADH + H+ (R00842, EC 1.1.1.94). Catalysed by glycerol-3-phosphate dehydrogenase (NAD(P)+): HMY34_10495.
- sn-Glycerol 3-phosphate <=> Glycerone phosphate. sn-Glycerol 3-phosphate + NADP+ <=> Glycerone phosphate + NADPH + H+ (R00844, EC 1.1.1.94). Catalysed by glycerol-3-phosphate dehydrogenase (NAD(P)+): HMY34_10495.
- sn-Glycerol 3-phosphate <=> Glycerone phosphate. sn-Glycerol 3-phosphate + FAD <=> Glycerone phosphate + FADH2 (R00848, EC 1.1.5.3). Catalysed by glycerol-3-phosphate dehydrogenase subunit C: HMY34_10535.
- sn-Glycerol 3-phosphate <=> 1-Acyl-sn-glycerol 3-phosphate. Acyl phosphate + sn-Glycerol 3-phosphate <=> 1-Acyl-sn-glycerol 3-phosphate + Orthophosphate (R12241, EC 2.3.1.275). Catalysed by acyl phosphate:glycerol-3-phosphate acyltransferase: plsY (HMY34_00640).
- D-Ribulose 5-phosphate <=> D-Xylulose 5-phosphate (R01529, EC 5.1.3.1). Catalysed by ribulose-phosphate 3-epimerase: rpe (HMY34_17195).
- 2-Polyprenyl-6-methoxyphenol <=> 2-Polyprenyl-6-methoxy-1,4-benzoquinone. 2-Polyprenyl-6-methoxyphenol + Oxygen <=> 2-Polyprenyl-6-methoxy-1,4-benzoquinone + H2O (R08773, EC 1.14.13.-). Catalysed by 2-octaprenyl-6-methoxyphenol hydroxylase: ubiH.
- 2-Polyprenyl-6-methoxy-1,4-benzoquinone <=> 2-Polyprenyl-3-methyl-6-methoxy-1,4-benzoquinone. 2-Polyprenyl-6-methoxy-1,4-benzoquinone + S-Adenosyl-L-methionine <=> 2-Polyprenyl-3-methyl-6-methoxy-1,4-benzoquinone + S-Adenosyl-L-homocysteine (R08774). Catalysed by demethylmenaquinone methyltransferase / 2-methoxy-6-polyprenyl-1,4-benzoquinol methylase: ubiE.
- 2-Polyprenyl-3-methyl-6-methoxy-1,4-benzoquinone <=> 2-Polyprenyl-3-methyl-5-hydroxy-6-methoxy-1,4-benzoquinone. 2-Polyprenyl-3-methyl-6-methoxy-1,4-benzoquinone + Reduced acceptor + Oxygen <=> 2-Polyprenyl-3-methyl-5-hydroxy-6-methoxy-1,4-benzoquinone + Acceptor + H2O (R08775, EC 1.14.13.-). Catalysed by 3-demethoxyubiquinol 3-hydroxylase: HMY34_03255, coq7.
- D-Fructose 6-phosphate <=> D-Fructose 1,6-bisphosphate. ATP + D-Fructose 6-phosphate <=> ADP + D-Fructose 1,6-bisphosphate (R00756, EC 2.7.1.11). Catalysed by ATP-dependent phosphofructokinase / diphosphate-dependent phosphofructokinase: HMY34_11200.
- D-Fructose 1,6-bisphosphate <=> Glycerone phosphate + D-Glyceraldehyde 3-phosphate (R01068, EC 4.1.2.13). Catalysed by fructose-bisphosphate aldolase, class II: HMY34_11335.
- D-Glyceraldehyde 3-phosphate <=> Glycerone phosphate (R01015, EC 5.3.1.1). Catalysed by triosephosphate isomerase (TIM): HMY34_03615.
- D-Glyceraldehyde 3-phosphate <=> 3-Phospho-D-glyceroyl phosphate. D-Glyceraldehyde 3-phosphate + Orthophosphate + NAD+ <=> 3-Phospho-D-glyceroyl phosphate + NADH + H+ (R01061, EC 1.2.1.12). Catalysed by glyceraldehyde 3-phosphate dehydrogenase (phosphorylating): gap (HMY34_11320).
- D-Glyceraldehyde 3-phosphate + D-Fructose 6-phosphate <=> D-Erythrose 4-phosphate + D-Xylulose 5-phosphate. D-Fructose 6-phosphate + D-Glyceraldehyde 3-phosphate <=> D-Erythrose 4-phosphate + D-Xylulose 5-phosphate (R01067, EC 2.2.1.1). Catalysed by transketolase: tkt (HMY34_11315).
- D-Glyceraldehyde 3-phosphate + Sedoheptulose 7-phosphate <=> D-Xylulose 5-phosphate + D-Ribose 5-phosphate. Sedoheptulose 7-phosphate + D-Glyceraldehyde 3-phosphate <=> D-Ribose 5-phosphate + D-Xylulose 5-phosphate (R01641, EC 2.2.1.1). Catalysed by transketolase: tkt.
- D-Ribose 5-phosphate <=> 5-Phospho-alpha-D-ribose 1-diphosphate. ATP + D-Ribose 5-phosphate <=> AMP + 5-Phospho-alpha-D-ribose 1-diphosphate (R01049, EC 2.7.6.1). Catalysed by ribose-phosphate pyrophosphokinase: HMY34_15860.
- D-Ribose 5-phosphate <=> D-Ribulose 5-phosphate (R01056, EC 5.3.1.6). Catalysed by ribose 5-phosphate isomerase A: rpiA (HMY34_06995).
- D-Glyceraldehyde 3-phosphate + Sedoheptulose 7-phosphate <=> D-Erythrose 4-phosphate + D-Fructose 6-phosphate. Sedoheptulose 7-phosphate + D-Glyceraldehyde 3-phosphate <=> D-Erythrose 4-phosphate + D-Fructose 6-phosphate (R08575, EC 2.2.1.2). Catalysed by transaldolase: tal (HMY34_00345).
- D-Fructose 6-phosphate <=> D-Fructose 1,6-bisphosphate. D-Fructose 1,6-bisphosphate + H2O <=> D-Fructose 6-phosphate + Orthophosphate (R00762, EC 3.1.3.11). Catalysed by fructose-1,6-bisphosphatase I: HMY34_09065.
- D-Fructose 6-phosphate <=> D-Fructose 1,6-bisphosphate. Diphosphate + D-Fructose 6-phosphate <=> Orthophosphate + D-Fructose 1,6-bisphosphate (R00764, EC 2.7.1.90). Catalysed by ATP-dependent phosphofructokinase / diphosphate-dependent phosphofructokinase: HMY34_11200.
- 2-Oxoadipate <=> Glutaryl-CoA. 2-Oxoadipate + CoA + NAD+ <=> Glutaryl-CoA + CO2 + NADH + H+ (R01933, EC 1.2.1.-). Catalysed by dihydrolipoyl dehydrogenase: lpdA; 2-oxoglutarate dehydrogenase E2 component (dihydrolipoamide succinyltransferase): odhB.
- Deacetylcephalosporin C <=> Cephalosporin C. Cephalosporin C + H2O <=> Deacetylcephalosporin C + Acetate (R03062, EC 3.1.1.41). Catalysed by cephalosporin-C deacetylase: HMY34_17910.
- Indole <=> L-Tryptophan. L-Serine + Indole <=> L-Tryptophan + H2O (R00674, EC 4.2.1.20). Catalysed by tryptophan synthase alpha chain: HMY34_04445; tryptophan synthase beta chain: trpB.
- S-Adenosyl-L-methionine <=> S-Adenosylmethioninamine. S-Adenosyl-L-methionine + H+ <=> S-Adenosylmethioninamine + CO2 (R00178, EC 4.1.1.50). Catalysed by S-adenosylmethionine decarboxylase: speD (HMY34_10515).
- L-Arginine <=> Agmatine. L-Arginine <=> Agmatine + CO2 (R00566, EC 4.1.1.19). Catalysed by arginine decarboxylase: speA (HMY34_13685).
- Prephenate <=> 3-(4-Hydroxyphenyl)pyruvate. Prephenate + NAD+ <=> 3-(4-Hydroxyphenyl)pyruvate + CO2 + NADH + H+ (R01728, EC 1.3.1.12). Catalysed by prephenate dehydrogenase: HMY34_18960.
- Isocitrate <=> Oxalosuccinate. Isocitrate + NADP+ <=> Oxalosuccinate + NADPH + H+ (R01899, EC 1.1.1.42). Catalysed by isocitrate dehydrogenase: HMY34_15925, icd (HMY34_19760).
- Oxalosuccinate <=> 2-Oxoglutarate. Oxalosuccinate <=> 2-Oxoglutarate + CO2 (R00268, EC 1.1.1.42). Catalysed by isocitrate dehydrogenase: HMY34_15925, icd.
- (S)-Malate <=> Oxaloacetate. (S)-Malate + Quinone <=> Oxaloacetate + Hydroquinone (R00361, EC 1.1.5.4). Catalysed by malate dehydrogenase (quinone): mqo (HMY34_15490).
- (S)-Malate <=> Fumarate. (S)-Malate <=> Fumarate + H2O (R01082, EC 4.2.1.2). Catalysed by fumarate hydratase, class I: HMY34_00980.
- D-Glucose 1-phosphate <=> alpha-D-Glucose 6-phosphate (R00959, EC 5.4.2.2). Catalysed by phosphoglucomutase: HMY34_15555; phosphomannomutase / phosphoglucomutase: HMY34_02215.
- alpha-D-Glucose 6-phosphate <=> beta-D-Glucose 6-phosphate (R02739, EC 5.1.3.15, 5.3.1.9). Catalysed by glucose-6-phosphate 1-epimerase: HMY34_16785; glucose-6-phosphate isomerase: pgi (HMY34_09405).
- beta-D-Glucose 6-phosphate <=> D-Glucono-1,5-lactone 6-phosphate. beta-D-Glucose 6-phosphate + NADP+ <=> D-Glucono-1,5-lactone 6-phosphate + NADPH + H+ (R02736, EC 1.1.1.363, 1.1.1.49). Catalysed by glucose-6-phosphate 1-dehydrogenase: HMY34_18860.
- D-Glucono-1,5-lactone 6-phosphate <=> 6-Phospho-D-gluconate. D-Glucono-1,5-lactone 6-phosphate + H2O <=> 6-Phospho-D-gluconate (R02035, EC 3.1.1.31). Catalysed by 6-phosphogluconolactonase: pgl (HMY34_18865).
- 6-Phospho-D-gluconate <=> D-Ribulose 5-phosphate. 6-Phospho-D-gluconate + NADP+ <=> D-Ribulose 5-phosphate + CO2 + NADPH + H+ (R01528, EC 1.1.1.44). Catalysed by 6-phosphogluconate dehydrogenase: gnd (HMY34_18855).
- 6-Phospho-D-gluconate <=> D-Ribulose 5-phosphate. 6-Phospho-D-gluconate + NAD+ <=> D-Ribulose 5-phosphate + CO2 + NADH + H+ (R10221, EC 1.1.1.343). Catalysed by 6-phosphogluconate dehydrogenase: gnd.
- beta-D-Glucose 6-phosphate <=> D-Glucono-1,5-lactone 6-phosphate. beta-D-Glucose 6-phosphate + NAD+ <=> D-Glucono-1,5-lactone 6-phosphate + NADH + H+ (R10907, EC 1.1.1.363). Catalysed by glucose-6-phosphate 1-dehydrogenase: HMY34_18860.
- alpha-D-Glucose 6-phosphate <=> beta-D-Fructose 6-phosphate (R02740, EC 5.3.1.9). Catalysed by glucose-6-phosphate isomerase: pgi.
- alpha-D-Glucose 6-phosphate <=> D-Fructose 6-phosphate (R13199, EC 5.3.1.9). Catalysed by glucose-6-phosphate isomerase: pgi.
- D-Glucose 1-phosphate <=> D-Glucose 6-phosphate (R08639, EC 5.4.2.2). Catalysed by phosphoglucomutase: HMY34_15555; phosphomannomutase / phosphoglucomutase: HMY34_02215.
- D-Glucose 6-phosphate <=> D-Glucose. ATP + D-Glucose <=> ADP + D-Glucose 6-phosphate (R00299, EC 2.7.1.2). Catalysed by glucokinase: glk (HMY34_09400).
- D-Glucose 6-phosphate <=> D-Fructose 6-phosphate (R00771, EC 5.3.1.9). Catalysed by glucose-6-phosphate isomerase: pgi.
- 1D-myo-Inositol 3-phosphate <=> myo-Inositol. 1D-myo-Inositol 3-phosphate + H2O <=> myo-Inositol + Orthophosphate (R01187, EC 3.1.3.25). Catalysed by myo-inositol-1(or 4)-monophosphatase: HMY34_05380, HMY34_17465.
- Starch <=> D-Glucose 1-phosphate. Starch + Orthophosphate <=> Amylose + D-Glucose 1-phosphate (R02111, EC 2.4.1.1). Catalysed by glycogen phosphorylase: HMY34_09370; 4-alpha-glucanotransferase: malQ (HMY34_09385).
- L-Homoserine <=> O-Succinyl-L-homoserine. Succinyl-CoA + L-Homoserine <=> CoA + O-Succinyl-L-homoserine (R01777, EC 2.3.1.46). Catalysed by homoserine O-succinyltransferase/O-acetyltransferase: HMY34_19075.
- Succinate <=> Succinyl-CoA. ATP + Succinate + CoA <=> ADP + Orthophosphate + Succinyl-CoA (R00405, EC 6.2.1.5). Catalysed by succinyl-CoA synthetase alpha subunit: sucD (HMY34_02320); succinyl-CoA synthetase beta subunit: sucC (HMY34_02325).
- Succinate <=> Fumarate. Quinone + Succinate <=> Hydroquinone + Fumarate (R02164, EC 1.3.5.1). Catalysed by succinate dehydrogenase flavoprotein subunit: HMY34_01090; succinate dehydrogenase iron-sulfur subunit: HMY34_01095; succinate dehydrogenase cytochrome b subunit: sdhC (HMY34_01080); succinate dehydrogenase membrane anchor subunit: sdhD (HMY34_01085).
- L-Threonine <=> 2-Oxobutanoate. L-Threonine <=> 2-Oxobutanoate + Ammonia (R00996, EC 4.3.1.19). Catalysed by threonine dehydratase: ilvA.
- Fe-coproporphyrin III <=> Coproporphyrin III. Fe-coproporphyrin III + 2 H+ <=> Coproporphyrin III + Fe2+ (R11329, EC 4.99.1.9). Catalysed by protoporphyrin/coproporphyrin ferrochelatase: HMY34_05390.
- Aminofructose 6-phosphate <=> Iminoerythrose 4-phosphate. Aminofructose 6-phosphate + D-Ribose 5-phosphate <=> Iminoerythrose 4-phosphate + Sedoheptulose 7-phosphate (R06590, EC 2.2.1.1). Catalysed by transketolase: tkt.
- Cadaverine <=> 5-Aminopentanal. Cadaverine + H2O + Oxygen <=> 5-Aminopentanal + Ammonia + Hydrogen peroxide (R06740, EC 1.4.3.21). Catalysed by primary-amine oxidase: HMY34_06830, HMY34_06835.
- AMP <=> ADP. ATP + AMP <=> 2 ADP (R00127, EC 2.7.4.3). Catalysed by adenylate kinase: adk (HMY34_11185).
- IMP <=> 1-(5'-Phosphoribosyl)-5-formamido-4-imidazolecarboxamide. IMP + H2O <=> 1-(5'-Phosphoribosyl)-5-formamido-4-imidazolecarboxamide (R01127, EC 3.5.4.10). Catalysed by phosphoribosylaminoimidazolecarboxamide formyltransferase / IMP cyclohydrolase: purH (HMY34_01915).
- IMP <=> Xanthosine 5'-phosphate. IMP + NAD+ + H2O <=> Xanthosine 5'-phosphate + NADH + H+ (R01130, EC 1.1.1.205). Catalysed by IMP dehydrogenase: guaB (HMY34_00415).
- Xanthosine 5'-phosphate <=> Xanthine. Xanthosine 5'-phosphate + Diphosphate <=> Xanthine + 5-Phospho-alpha-D-ribose 1-diphosphate (R02142, EC 2.4.2.8). Catalysed by hypoxanthine phosphoribosyltransferase: HMY34_17415.
- Xanthosine 5'-phosphate <=> Xanthosine. Xanthosine 5'-phosphate + H2O <=> Xanthosine + Orthophosphate (R02719, EC 3.1.3.5). Catalysed by 5'/3'-nucleotidase: surE (HMY34_06970); 5'-nucleotidase / UDP-sugar diphosphatase: nadN (HMY34_17965).
- Xanthosine <=> Xanthine. Xanthosine + Orthophosphate <=> Xanthine + alpha-D-Ribose 1-phosphate (R02297, EC 2.4.2.1). Catalysed by purine/pyrimidine-nucleoside phosphorylase: HMY34_17590.
- Sulfate <=> Adenylyl sulfate. ATP + Sulfate <=> Diphosphate + Adenylyl sulfate (R00529, EC 2.7.7.4). Catalysed by sulfate adenylyltransferase: HMY34_07620, sat (HMY34_11170).
- L-Asparagine <=> L-Aspartate. ATP + L-Aspartate + L-Glutamine + H2O <=> AMP + Diphosphate + L-Asparagine + L-Glutamate (R00578, EC 6.3.5.4). Catalysed by asparagine synthase (glutamine-hydrolysing): HMY34_13890.
- Ethanol <=> Acetaldehyde. Ethanol + NAD+ <=> Acetaldehyde + NADH + H+ (R00754, EC 1.1.1.1). Catalysed by S-(hydroxymethyl)glutathione dehydrogenase / alcohol dehydrogenase: HMY34_17655.
- 5-Phosphoribosylamine <=> 5-Phospho-alpha-D-ribose 1-diphosphate. 5-Phosphoribosylamine + Diphosphate + L-Glutamate <=> L-Glutamine + 5-Phospho-alpha-D-ribose 1-diphosphate + H2O (R01072, EC 2.4.2.14). Catalysed by amidophosphoribosyltransferase: purF (HMY34_04420).
- L-Leucine <=> 4-Methyl-2-oxopentanoate. L-Leucine + 2-Oxoglutarate <=> 4-Methyl-2-oxopentanoate + L-Glutamate (R01090, EC 2.6.1.42). Catalysed by branched-chain amino acid aminotransferase: HMY34_10595.
- beta-D-Glucose <=> beta-D-Glucose 6-phosphate. ATP + beta-D-Glucose <=> ADP + beta-D-Glucose 6-phosphate (R01600, EC 2.7.1.2). Catalysed by glucokinase: glk.
- Apo-[acyl-carrier protein] <=> Acyl-carrier protein. CoA + Apo-[acyl-carrier protein] <=> Adenosine 3',5'-bisphosphate + Acyl-carrier protein (R01625, EC 2.7.8.7). Catalysed by holo-[acyl-carrier protein] synthase: HMY34_16285.
- alpha-D-Glucose <=> alpha-D-Glucose 6-phosphate. ATP + alpha-D-Glucose <=> ADP + alpha-D-Glucose 6-phosphate (R01786, EC 2.7.1.2). Catalysed by glucokinase: glk.
- N-Acetylornithine <=> N-Acetyl-L-glutamate 5-semialdehyde. N-Acetylornithine + 2-Oxoglutarate <=> N-Acetyl-L-glutamate 5-semialdehyde + L-Glutamate (R02283, EC 2.6.1.11). Catalysed by acetylornithine/N-succinyldiaminopimelate aminotransferase: HMY34_01385, HMY34_14005.
- 5-Phosphoribosylamine <=> 5'-Phosphoribosylglycinamide. ATP + 5-Phosphoribosylamine + Glycine <=> ADP + Orthophosphate + 5'-Phosphoribosylglycinamide (R04144, EC 6.3.4.13). Catalysed by phosphoribosylamine---glycine ligase: purD (HMY34_12875).
- 5'-Phosphoribosylglycinamide <=> 5'-Phosphoribosyl-N-formylglycinamide. 10-Formyltetrahydrofolate + 5'-Phosphoribosylglycinamide <=> Tetrahydrofolate + 5'-Phosphoribosyl-N-formylglycinamide (R04325, EC 2.1.2.2). Catalysed by phosphoribosylglycinamide formyltransferase 1: purN (HMY34_17595).
- 5'-Phosphoribosyl-N-formylglycinamide <=> 2-(Formamido)-N1-(5'-phosphoribosyl)acetamidine. ATP + 5'-Phosphoribosyl-N-formylglycinamide + L-Glutamine + H2O <=> ADP + Orthophosphate + 2-(Formamido)-N1-(5'-phosphoribosyl)acetamidine + L-Glutamate (R04463, EC 6.3.5.3). Catalysed by phosphoribosylformylglycinamidine synthase: purL (HMY34_05245).
- 2-(Formamido)-N1-(5'-phosphoribosyl)acetamidine <=> Aminoimidazole ribotide. ATP + 2-(Formamido)-N1-(5'-phosphoribosyl)acetamidine <=> ADP + Orthophosphate + Aminoimidazole ribotide (R04208, EC 6.3.3.1). Catalysed by phosphoribosylformylglycinamidine cyclo-ligase: purM (HMY34_17600).
- Aminoimidazole ribotide <=> 5-Carboxyamino-1-(5-phospho-D-ribosyl)imidazole. ATP + Aminoimidazole ribotide + HCO3- <=> ADP + Orthophosphate + 5-Carboxyamino-1-(5-phospho-D-ribosyl)imidazole (R07404, EC 6.3.4.18). Catalysed by 5-(carboxyamino)imidazole ribonucleotide synthase: HMY34_09050.
- 5-Carboxyamino-1-(5-phospho-D-ribosyl)imidazole <=> 1-(5-Phospho-D-ribosyl)-5-amino-4-imidazolecarboxylate (R07405, EC 5.4.99.18). Catalysed by 5-(carboxyamino)imidazole ribonucleotide mutase: purE (HMY34_09025).
- 1-(5-Phospho-D-ribosyl)-5-amino-4-imidazolecarboxylate <=> 1-(5'-Phosphoribosyl)-5-amino-4-(N-succinocarboxamide)-imidazole. ATP + 1-(5-Phospho-D-ribosyl)-5-amino-4-imidazolecarboxylate + L-Aspartate <=> ADP + Orthophosphate + 1-(5'-Phosphoribosyl)-5-amino-4-(N-succinocarboxamide)-imidazole (R04591, EC 6.3.2.6). Catalysed by phosphoribosylaminoimidazole-succinocarboxamide synthase: HMY34_09020.
- 1-(5'-Phosphoribosyl)-5-amino-4-(N-succinocarboxamide)-imidazole <=> 1-(5'-Phosphoribosyl)-5-amino-4-imidazolecarboxamide. 1-(5'-Phosphoribosyl)-5-amino-4-(N-succinocarboxamide)-imidazole <=> Fumarate + 1-(5'-Phosphoribosyl)-5-amino-4-imidazolecarboxamide (R04559, EC 4.3.2.2). Catalysed by adenylosuccinate lyase: purB (HMY34_16200).
- 1-(5'-Phosphoribosyl)-5-amino-4-imidazolecarboxamide <=> 1-(5'-Phosphoribosyl)-5-formamido-4-imidazolecarboxamide. 10-Formyltetrahydrofolate + 1-(5'-Phosphoribosyl)-5-amino-4-imidazolecarboxamide <=> Tetrahydrofolate + 1-(5'-Phosphoribosyl)-5-formamido-4-imidazolecarboxamide (R04560, EC 2.1.2.3). Catalysed by phosphoribosylaminoimidazolecarboxamide formyltransferase / IMP cyclohydrolase: purH.
- 5'-Phosphoribosylglycinamide <=> 5'-Phosphoribosyl-N-formylglycinamide. Formate + ATP + 5'-Phosphoribosylglycinamide <=> ADP + Orthophosphate + 5'-Phosphoribosyl-N-formylglycinamide (R06974, EC 6.3.1.21). Catalysed by phosphoribosylglycinamide formyltransferase 2: purT (HMY34_08420).
- 2-Octaprenyl-6-methoxy-1,4-benzoquinone <=> 2-Octaprenyl-3-methyl-6-methoxy-1,4-benzoquinone. 2-Octaprenyl-6-methoxy-1,4-benzoquinone + S-Adenosyl-L-methionine <=> 2-Octaprenyl-3-methyl-6-methoxy-1,4-benzoquinone + S-Adenosyl-L-homocysteine (R04990). Catalysed by demethylmenaquinone methyltransferase / 2-methoxy-6-polyprenyl-1,4-benzoquinol methylase: ubiE.
- 2-Octaprenyl-3-methyl-5-hydroxy-6-methoxy-1,4-benzoquinone <=> Ubiquinone-8. 2-Octaprenyl-3-methyl-5-hydroxy-6-methoxy-1,4-benzoquinone + S-Adenosyl-L-methionine <=> Ubiquinone-8 + S-Adenosyl-L-homocysteine (R05614, EC 2.1.1.64). Catalysed by 2-polyprenyl-6-hydroxyphenyl methylase / 3-demethylubiquinone-9 3-methyltransferase: ubiG.
- UDP-glucose <=> D-Glucose 1-phosphate. UTP + D-Glucose 1-phosphate <=> Diphosphate + UDP-glucose (R00289, EC 2.7.7.9). Catalysed by UTP--glucose-1-phosphate uridylyltransferase: galU (HMY34_00685).
- D-Fructose <=> D-Fructose 6-phosphate. ATP + D-Fructose <=> ADP + D-Fructose 6-phosphate (R00760, EC 2.7.1.4). Catalysed by fructokinase: HMY34_07420.
- Sucrose <=> D-Fructose. Sucrose + H2O <=> D-Fructose + D-Glucose (R00801, EC 3.2.1.20). Catalysed by alpha-glucosidase: HMY34_07200.
- Enzyme N6-(dihydrolipoyl)lysine + NAD+ <=> Enzyme N6-(lipoyl)lysine + NADH + H+ (R07618, EC 1.8.1.4). Catalysed by dihydrolipoyl dehydrogenase: lpdA.

[Other genes on the map]
- plsX (HMY34_18920): phosphate acyltransferase PlsX [K03621; EC 2.3.1.274]
- HMY34_18820: carbon-nitrogen hydrolase [K12251; EC 3.5.1.53]

The pathway described above: Biosynthesis of secondary metabolites - Thiothrix subterranea
KEGG pathway tsb01110

[Modules complete in this genome]
- Valine/isoleucine biosynthesis, pyruvate => valine / 2-oxobutanoate => isoleucine (M00019)
- Shikimate pathway, phosphoenolpyruvate + erythrose-4P => chorismate (M00022)
- Tryptophan biosynthesis, chorismate => tryptophan (M00023)
- Riboflavin biosynthesis, plants and bacteria, GTP => riboflavin/FMN/FAD (M00125)
- C10-C20 isoprenoid biosynthesis, bacteria (M00364)
- Histidine biosynthesis, PRPP => histidine (M00026)
- Threonine biosynthesis, aspartate => homoserine => threonine (M00018)
- Heme biosynthesis, plants and bacteria, glutamate => heme (M00121)
- Leucine biosynthesis, 2-oxoisovalerate => 2-oxoisocaproate (M00432)
- Siroheme biosynthesis, glutamyl-tRNA => siroheme (M00846)
- dTDP-L-Rha biosynthesis, Glc-1P => dTDP-L-Rha (M00793)

[Related pathways]
- Glycolysis / Gluconeogenesis; Citrate cycle (TCA cycle); Pentose phosphate pathway; Ascorbate and aldarate metabolism; Ubiquinone and other terpenoid-quinone biosynthesis; Arginine biosynthesis; Purine metabolism; Alanine, aspartate and glutamate metabolism; Glycine, serine and threonine metabolism; Monobactam biosynthesis; Cysteine and methionine metabolism; Valine, leucine and isoleucine degradation; Valine, leucine and isoleucine biosynthesis; Lysine biosynthesis; Carbapenem biosynthesis; Histidine metabolism; Tryptophan metabolism; Phenylalanine, tyrosine and tryptophan biosynthesis; Novobiocin biosynthesis; Cyanoamino acid metabolism; Starch and sucrose metabolism; Streptomycin biosynthesis; Polyketide sugar unit biosynthesis; Acarbose and validamycin biosynthesis; Glycerophospholipid metabolism; alpha-Linolenic acid metabolism; Glyoxylate and dicarboxylate metabolism; Butanoate metabolism; Riboflavin metabolism; Pantothenate and CoA biosynthesis; Porphyrin metabolism; Terpenoid backbone biosynthesis; Biosynthesis of various plant secondary metabolites
